A KEGG organism pathway
Organism: Mycoplasmoides genitalium M2288 (Prokaryotes > Bacteria > Mycoplasmatota > Mycoplasmoides)
The steps and any description are KEGG's general ones. This genome's genes are matched to them by orthology.

[Genes]
* CM5_00515: single-strand binding protein family [K03111]
* recA (CM5_02005): recombinase A [K03553]
* ruvA (CM5_02130): Holliday junction DNA helicase RuvA [K03550]
* ruvB (CM5_02135): Holliday junction DNA helicase RuvB [K03551; EC 5.6.2.4]
* CM5_01535: DNA polymerase III subunit alpha [K02337; EC 2.7.7.7]
* CM5_00145: DNA polymerase III PolC [K03763; EC 2.7.7.7]
* CM5_00005: DNA polymerase III subunit beta [K02338; EC 2.7.7.7]
* CM5_02445: DNA polymerase III subunits gamma/tau [K02343; EC 2.7.7.7]
* CM5_01865: DNA polymerase III subunit delta [K02340; EC 2.7.7.7]
* CM5_00035: DNA polymerase III subunit delta' [K02341; EC 2.7.7.7]

This pathway is Homologous recombination - Mycoplasmoides genitalium M2288.
KEGG pathway mgu03440
Class: Genetic Information Processing > Replication and repair

Homologous recombination (HR) is essential for the accurate repair of DNA double-strand breaks (DSBs), potentially lethal lesions. HR takes place in the late S-G2 phase of the cell cycle and involves the generation of a single-stranded region of DNA, followed by strand invasion, formation of a Holliday junction, DNA synthesis using the intact strand as a template, branch migration and resolution. It is investigated that RecA/Rad51 family proteins play a central role. The breast cancer susceptibility protein Brca2 and the RecQ helicase BLM (Bloom syndrome mutated) are tumor suppressors that maintain genome integrity, at least in part, through HR.
